A KEGG organism pathway
Organism: Pseudomonas putida W619 (Prokaryotes > Bacteria > other Gammaproteobacteria > Pseudomonas)
The steps and any description are KEGG's general ones. This genome's genes are matched to them by orthology.

Genes:
* PputW619_2656: Ku protein [K10979]
* PputW619_2651: DNA ligase

The pathway described above: Non-homologous end-joining - Pseudomonas putida W619
KEGG pathway ppw03450
Class: Genetic Information Processing > Replication and repair
